AGORA 1.03 Alistipes indistinctus YIT 12060: Alanine and aspartate metabolism
Organism: Alistipes indistinctus YIT 12060
9 reactions and 14 genes.

- L-alanine <=> D-alanine in the cytosol. Alanine Racemase (EC 5.1.1.1), encoded by 742725.3.peg.1614.
- 2 D-alanine + ATP => ADP + D-Alanyl-D-alanine + H+ + phosphate in the cytosol. D-alanine--D-alanine ligase (EC 6.3.2.4), encoded by unknown gene.
- N(omega)-(L-Arginino)succinate <=> L-argininium(1+) + Fumarate in the cytosol. Argininosuccinate Lyase (EC 4.3.2.1), encoded by 742725.3.peg.1349.
- L-aspartate(1-) + ATP + L-citrulline => AMP + N(omega)-(L-Arginino)succinate + H+ + Diphosphate in the cytosol. Argininosuccinate Synthase (EC 6.3.4.5), encoded by 742725.3.peg.1377.
- L-aspartate(1-) + ATP + L-glutamine + H2O => AMP + L-asparagine + L-glutamate(1-) + H+ + Diphosphate in the cytosol. Asparagine Synthase (Glutamine-Hydrolysing) (EC 6.3.5.4), encoded by 742725.3.peg.1464.
- L-asparagine + H2O => L-aspartate(1-) + Ammonium in the cytosol. L-Asparagine Amidohydrolase / Cyanoamino Acid Metabolism / Nitrogen Metabolism Ec:3.5.1.1 Ec:3.5.1.38, encoded by 742725.3.peg.625.
- L-aspartate(1-) + ATP + Ammonium => AMP + L-asparagine + H+ + Diphosphate in the cytosol. asparagine synthetase (EC 6.3.1.1, 6.3.5.4), encoded by 742725.3.peg.1082.
- L-aspartate(1-) => Fumarate + Ammonium in the cytosol. L-aspartase (EC 4.3.1.1), encoded by 742725.3.peg.1047 or 742725.3.peg.1829 or 742725.3.peg.1927 or 742725.3.peg.888.
- 2-Oxoglutarate + L-aspartate(1-) <=> L-glutamate(1-) + Oxaloacetate in the cytosol. Aspartate Transaminase (EC 2.6.1.1), encoded by 742725.3.peg.1356 or 742725.3.peg.1641 or 742725.3.peg.844 or 742725.3.peg.922.